Cardiolipin Biosynthesis CL(18:0/18:4(6Z,9Z,12Z,15Z)/22:5(7Z,10Z,13Z,16Z,19Z)/20:5(5Z,8Z,11Z,14Z,17Z)) (SMP0290340)

Organism: Mus musculus
Category: Metabolite Pathway / Metabolic

Description
Cardiolipin (CL) is an important component of the inner mitochondrial membrane where it constitutes about 20% of the total lipid composition. It is essential for the optimal function of numerous enzymes that are involved in mitochondrial energy metabolism (Wikipedia). Cardiolipin biosynthesis occurs mainly in the mitochondria, but there also exists an alternative synthesis route for CDP-diacylglycerol that takes place in the endoplasmic reticulum. This second route may supplement this pathway. All membrane-localized enzymes are coloured dark green in the image. First, dihydroxyacetone phosphate (or glycerone phosphate) from glycolysis is used by the cytosolic enzyme glycerol-3-phosphate dehydrogenase [NAD(+)] to synthesize sn-glycerol 3-phosphate. Second, the mitochondrial outer membrane enzyme glycerol-3-phosphate acyltransferase esterifies an acyl-group to the sn-1 position of sn-glycerol 3-phosphate to form 1-acyl-sn-glycerol 3-phosphate (lysophosphatidic acid or LPA). Third, the enzyme 1-acyl-sn-glycerol-3-phosphate acyltransferase converts LPA into phosphatidic acid (PA or 1,2-diacyl-sn-glycerol 3-phosphate) by esterifying an acyl-group to the sn-2 position of the glycerol backbone. PA is then transferred to the inner mitochondrial membrane to continue cardiolipin synthesis. Fourth, magnesium-dependent phosphatidate cytidylyltransferase catalyzes the conversion of PA into CDP-diacylglycerol. Fifth, CDP-diacylglycerol--glycerol-3-phosphate 3-phosphatidyltransferase synthesizes phosphatidylglycerophosphate (PGP). Sixth, phosphatidylglycerophosphatase and protein-tyrosine phosphatase dephosphorylates PGP to form phosphatidylglycerol (PG). Last, cardiolipin synthase catalyzes the synthesis of cardiolipin by transferring a phosphatidyl group from a second CDP-diacylglycerol to PG. It requires a divalent metal cation cofactor.

Reactions among these elements
1. Dihydroxyacetone phosphate + NADH => Glycerol 3-phosphate + NAD; catalysed by Glycerol-3-phosphate dehydrogenase [NAD(+)], cytoplasmic (Gpd1)
2. LysoPA(18:0/0:0) + Stearidonoyl-CoA => Coenzyme A + PA(18:0/18:4(6Z,9Z,12Z,15Z)); catalysed by 1-Acyl-sn-glycerol-3-phosphate acyltransferase epsilon

Proteins
Glycerol-3-phosphate dehydrogenase [NAD(+)], cytoplasmic (Gpd1, P13707); Glycerol-3-phosphate dehydrogenase [NAD(+)], cytoplasmic (Gpd1, Q5DTS5); 1-Acyl-sn-glycerol-3-phosphate acyltransferase epsilon (Agpat5, Q9D1E8); 1-acyl-sn-glycerol-3-phosphate acyltransferase epsilon (Agpat5, Q8CGN6); Phosphatidate cytidylyltransferase 2 (Cds2, Q99L43); Phosphatidate cytidylyltransferase 2 (Cds2, Q6NSU1); CDP-diacylglycerol--glycerol-3-phosphate 3-phosphatidyltransferase, mitochondrial (Pgs1, Q8BHF7); CDP-diacylglycerol--glycerol-3-phosphate 3-phosphatidyltransferase, mitochondrial (Pgs1, Q8R4R7); Phosphatidylglycerophosphatase and protein-tyrosine phosphatase 1 (Ptpmt1, Q66GT5); Phosphatidylglycerophosphatase and protein-tyrosine phosphatase 1 (Ptpmt1, Q9D622); Glycerol-3-phosphate acyltransferase; Cardiolipin synthase

Genes in the diagram
Gpam, Crls1

Metabolites
Coenzyme A; Cytidine monophosphate; Cytidine triphosphate; Dihydroxyacetone phosphate; Glycerol 3-phosphate; Heptadecanoyl-CoA; Hydrogen Ion; LysoPA(18:0/0:0); NAD; NADH; PA(18:0/18:4(6Z,9Z,12Z,15Z)); PG(16:0/16:0); Phosphate; Pyrophosphate; Stearidonoyl-CoA; Water

References
PMID 3027100, PMID 3755721, PMID 3015943, PMID 1721057, PMID 16682971, PMID 16141072